Path2Models BMID000000140212: Streptomycin biosynthesis
Organism: Vibrio splendidus (strain LGP32)
7 reactions and 11 genes.
The model assigns no subsystems; reactions are grouped by the KEGG pathway of their KEGG reaction, so a group may be only a fragment of its pathway. Arrows are two-way because the pipeline did not curate directions.

reaction | equation | compartment | EC | gene rule | PMID
MNXR19172_i: dTDP-6-deoxy-L-talose:NADP+ 4-oxidoreductase | H(+) + dTDP-4-dehydro-6-deoxy-L-mannose(2-) + NADPH ⇌ NADP(+) + dTDP-6-deoxy-beta-L-mannose | intracellular | 1.1.1.133, 1.1.1.134 | VS_0230 or MetaCyc_GH64_221_MONOMER | -
MNXR20325_i: dTDP-4-dehydro-6-deoxy-D-glucose 3,5-epimerase | dTDP-4-dehydro-6-deoxy-L-mannose(2-) ⇌ dTDP-4-dehydro-6-deoxy-alpha-D-glucose | intracellular | 5.1.3.13 | VS_0229 or MetaCyc_GH64_220_MONOMER | -
MNXR5009_i: dTDPglucose 4,6-hydro-lyase | H2O + dTDP-4-dehydro-6-deoxy-alpha-D-glucose ⇌ dTDP-alpha-D-glucose | intracellular | 4.2.1.46 | VS_0227 or MetaCyc_GH64_218_MONOMER | -
MNXR31449_i: dTTP:alpha-D-glucose-1-phosphate thymidylyltransferase | H(+) + diphosphate(3-) + dTDP-alpha-D-glucose ⇌ H(+) + dTTP(3-) + alpha-D-glucose 1-phosphate(2-) | intracellular | 2.7.7.24, 2.7.7.33 | VS_0228 or MetaCyc_GH64_219_MONOMER | -
MNXR53829_i: alpha-D-Glucose 1-phosphate 1,6-phosphomutase | beta-D-glucose 6-phosphate(2-) ⇌ alpha-D-glucose 1-phosphate(2-) | intracellular | 5.4.2.2, 5.4.2.5 | VS_2252 | -
MNXR60386_i: 1D-myo-inositol-3-phosphate lyase (isomerizing) | beta-D-glucose 6-phosphate(2-) ⇌ 1D-myo-inositol 3-phosphate(2-) | intracellular | 5.5.1.4 | - | -
MNXR3546_i: 1D-myo-Inositol 3-phosphate phosphohydrolase | H2O + 1D-myo-inositol 3-phosphate(2-) ⇌ myo-inositol + phosphate | intracellular | 3.1.3.25 | VS_0604 or MetaCyc_GH64_578_MONOMER | -